EMBL GEMs Clostridium butyricum KNU L09: Murein Recycling
Organism: Clostridium butyricum KNU L09
19 reactions and 15 genes.
The model file names no subsystems; reactions are grouped by the subsystem or pathway that their identifiers have in BiGG, VMH, KEGG or MetaCyc, so a group may be only a fragment of its pathway.

- H2O + Two disacharide linked murein units, tetrapeptide corsslinked tetrapeptide (A2pm->D-ala) (middle of chain) -> Two linked disacharide tetrapeptide murein units (uncrosslinked, middle of chain) in the periplasm. Murein D,D-endopeptidase (murein4px4p) (periplasm), no gene assigned.
- Two linked disacharide tetrapeptide murein units (uncrosslinked, middle of chain) -> 2 N-Acetyl-D-glucosamine(anhydrous)N-Acetylmuramyl-tetrapeptide in the periplasm. Murein lytic transglycosylase (murein4p4p) (periplasm), encoded by FF104_RS04235 [WP_002579388_1] or WP_058141692.1.
- N-Acetyl-D-glucosamine(anhydrous)N-Acetylmuramyl-tetrapeptide + H2O -> L-alanine-D-glutamate-meso-2,6-diaminoheptanedioate-D-alanine + N-Acetyl-D-glucosamine(anhydrous)N-Acetylmuramic acid in the periplasm. N-Acetyl-D-glucosamine(anhydrous)N-Acetylmuramyl-tetrapeptide amidase (periplasm), encoded by WP_003424104.1.
- ATP [cytosol] + H2O [cytosol] + L-alanine-D-glutamate-meso-2,6-diaminoheptanedioate-D-alanine [periplasm] -> L-alanine-D-glutamate-meso-2,6-diaminoheptanedioate-D-alanine [cytosol] + ADP [cytosol] + H+ [cytosol] + Phosphate [cytosol]. Tetrapeptide (LalaDgluMdapDala) transport via ABC system (periplasm), encoded by FF104_RS06620 [WP_002579748_1] and FF104_RS06635 [WP_002579751_1] and FF104_RS19070 [WP_024041201_1] and WP_058141604.1 and WP_058141607.1.
- L-alanine-D-glutamate-meso-2,6-diaminoheptanedioate-D-alanine + H2O -> L-alanine-D-glutamate-meso-2,6-diaminoheptanedioate + D-Alanine in the cytosol. Tetrapeptide L,D-carboxypeptidase, encoded by FF104_RS07975 [WP_035761877_1].
- L-alanine-D-glutamate-meso-2,6-diaminoheptanedioate + H2O -> Meso-2,6-Diaminoheptanedioate + L-alanine-D-glutamate in the cytosol. L-alanyl-gamma-D-glutamyl-meso-diaminopimelate hydrolase, no gene assigned.
- L-alanine-D-glutamate <-> L-alanine-L-glutamate in the cytosol. L-alanyl-gamma-glutamate epimerase (EC 5.1.1.20), no gene assigned.
- L-alanine-L-glutamate + H2O -> L-Alanine + L-Glutamate in the cytosol. L-alanyl-gamma-L-glutamate peptidase (EC 3.4.13.18), encoded by WP_045144012.1.
- L-alanine-D-glutamate-meso-2,6-diaminoheptanedioate + ATP + UDP-N-acetylmuramate -> ADP + H+ + Phosphate + UDP-N-acetylmuramoyl-L-alanyl-D-gamma-glutamyl-meso-2,6-diaminopimelate in the cytosol. UDP-N-acetylmuramate:L-alanyl-gamma-D-glutamyl-meso-diaminopimelate ligase, no gene assigned.
- N-Acetyl-D-glucosamine(anhydrous)N-Acetylmuramyl-tetrapeptide [periplasm] + H+ [periplasm] -> N-Acetyl-D-glucosamine(anhydrous)N-Acetylmuramyl-tetrapeptide [cytosol] + H+ [cytosol]. GlcNAc-anhMurNAc tetrapeptide transport in via proton symport (periplasm), no gene assigned.
- N-Acetyl-D-glucosamine(anhydrous)N-Acetylmuramyl-tetrapeptide + H2O -> N-Acetyl-D-glucosamine + 1,6-anhydrous-N-Acetylmuramyl-tetrapeptide in the cytosol. N-Acetyl-D-glucosamine(anhydrous)N-Acetylmuramyl-tetrapeptide beta -1,4-N-acetylglucosaminidase, no gene assigned.
- N-Acetyl-D-glucosamine + ATP -> N-Acetyl-D-glucosamine 6-phosphate + ADP + H+ in the cytosol. N-acetylglucosamine kinase (EC 2.7.1.59), no gene assigned.
- 1,6-anhydrous-N-Acetylmuramyl-tetrapeptide + H2O -> D-Alanine + 1,6-anhydrous-N-Acetylmuramyl-tripeptide in the cytosol. Anhydrous-N-Acetylmuramyl-tetrapeptide L,D-carboxypeptidase, encoded by FF104_RS07975 [WP_035761877_1].
- 1,6-anhydrous-N-Acetylmuramyl-tripeptide + H2O -> L-alanine-D-glutamate-meso-2,6-diaminoheptanedioate + 1,6-anhydrous-N-Acetylmuramate in the cytosol. Anhydrous-N-Acetylmuramyl-tripeptide amidase, encoded by WP_003424104.1.
- 1,6-anhydrous-N-Acetylmuramate + ATP + H2O -> N-acetylmuramate 6-phosphate + ADP + H+ in the cytosol. 1,6-anhydrous-N-Acetylmuramate kinase, encoded by WP_058372221.1.
- H2O + Two disacharide linked murein units, pentapeptide corsslinked tripeptide (A2pm->A2pm) (middle of chain) -> Two linked disacharide pentapeptide and tripeptide murein units (uncrosslinked, middle of chain) in the periplasm. Murein L,D-endopeptidase (murein5px3p) (periplasm), encoded by WP_002579645.1 or sppA [WP_024038819_1].
- Two linked disacharide tetrapeptide and tripeptide murein units (uncrosslinked, middle of chain) -> N-Acetyl-D-glucosamine(anhydrous)N-Acetylmuramyl-tripeptide + N-Acetyl-D-glucosamine(anhydrous)N-Acetylmuramyl-tetrapeptide in the periplasm. Murein lytic transglycosylase (murein4p3p) (periplasm), encoded by FF104_RS04235 [WP_002579388_1] or WP_058141692.1.
- N-Acetyl-D-glucosamine(anhydrous)N-Acetylmuramyl-tripeptide + H2O -> L-alanine-D-glutamate-meso-2,6-diaminoheptanedioate + N-Acetyl-D-glucosamine(anhydrous)N-Acetylmuramic acid in the periplasm. N-Acetyl-D-glucosamine(anhydrous)N-Acetylmuramyl-tripeptide amidase (periplasm), encoded by WP_003424104.1.
- ATP [cytosol] + H2O [cytosol] + L-alanine-D-glutamate-meso-2,6-diaminoheptanedioate [periplasm] -> L-alanine-D-glutamate-meso-2,6-diaminoheptanedioate [cytosol] + ADP [cytosol] + H+ [cytosol] + Phosphate [cytosol]. Tripeptide (LalaDgluMdap) transport via ABC system (periplasm), encoded by (FF104_RS06620 [WP_002579748_1] and FF104_RS06635 [WP_002579751_1] and WP_024038775.1 and FF104_RS19070 [WP_024041201_1] and WP_058141604.1) or (FF104_RS06620 [WP_002579748_1] and WP_024038775.1 and FF104_RS19070 [WP_024041201_1] and WP_058141601.1 and WP_058141604.1).